# Biosynthesis of nucleotide sugars - Macrococcoides bohemicum
KEGG pathway mboe01250
Organism: Macrococcoides bohemicum (Prokaryotes > Bacteria > Bacilli > Macrococcoides)
Projected from a reference pathway through KEGG orthologs, so not all of it need apply to this organism.
Class: Pathway map

[UDP-MurNAc biosynthesis, Fru-6P => UDP-MurNAc (module M00995, complete in this genome)]
1. D-Fructose 6-phosphate => D-Glucosamine 6-phosphate. L-Glutamine + D-Fructose 6-phosphate <=> L-Glutamate + D-Glucosamine 6-phosphate (R00768, EC 2.6.1.16). Catalysed by glutamine---fructose-6-phosphate transaminase (isomerizing): glmS (HT586_02615).
2. D-Glucosamine 6-phosphate => alpha-D-Glucosamine 1-phosphate. alpha-D-Glucosamine 1-phosphate <=> D-Glucosamine 6-phosphate (R02060, EC 5.4.2.10). Catalysed by phosphoglucosamine mutase: HT586_02610.
3. alpha-D-Glucosamine 1-phosphate => N-Acetyl-alpha-D-glucosamine 1-phosphate. Acetyl-CoA + alpha-D-Glucosamine 1-phosphate <=> CoA + N-Acetyl-alpha-D-glucosamine 1-phosphate (R05332, EC 2.3.1.157). Catalysed by bifunctional UDP-N-acetylglucosamine pyrophosphorylase / glucosamine-1-phosphate N-acetyltransferase: glmU (HT586_12005).
4. N-Acetyl-alpha-D-glucosamine 1-phosphate => UDP-N-acetyl-alpha-D-glucosamine. UTP + N-Acetyl-alpha-D-glucosamine 1-phosphate <=> Diphosphate + UDP-N-acetyl-alpha-D-glucosamine (R00416, EC 2.7.7.23). Catalysed by bifunctional UDP-N-acetylglucosamine pyrophosphorylase / glucosamine-1-phosphate N-acetyltransferase: glmU.
5. UDP-N-acetyl-alpha-D-glucosamine => UDP-N-acetyl-3-(1-carboxyvinyl)-D-glucosamine. Phosphoenolpyruvate + UDP-N-acetyl-alpha-D-glucosamine <=> UDP-N-acetyl-3-(1-carboxyvinyl)-D-glucosamine + Orthophosphate (R00660, EC 2.5.1.7). Catalysed by UDP-N-acetylglucosamine 1-carboxyvinyltransferase: murA (HT586_10895), HT586_11020.
6. UDP-N-acetyl-3-(1-carboxyvinyl)-D-glucosamine => UDP-N-acetylmuramate. UDP-N-acetylmuramate + NAD+ <=> UDP-N-acetyl-3-(1-carboxyvinyl)-D-glucosamine + NADH + H+ (R03191, EC 1.3.1.98). Catalysed by UDP-N-acetylmuramate dehydrogenase: HT586_03680. Alternatively: UDP-N-acetylmuramate + NADP+ <=> UDP-N-acetyl-3-(1-carboxyvinyl)-D-glucosamine + NADPH + H+ (R03192, EC 1.3.1.98). Catalysed by UDP-N-acetylmuramate dehydrogenase: HT586_03680.

[UDP-Glc biosynthesis, Glc => UDP-Glc (module M00549, complete in this genome)]
1. alpha-D-Glucose => alpha-D-Glucose 6-phosphate. ATP + alpha-D-Glucose <=> ADP + alpha-D-Glucose 6-phosphate (R01786, EC 2.7.1.2). Catalysed by glucokinase: HT586_07695.
2. alpha-D-Glucose 6-phosphate => D-Glucose 1-phosphate. D-Glucose 1-phosphate <=> alpha-D-Glucose 6-phosphate (R00959, EC 5.4.2.2). Catalysed by phosphoglucomutase: HT586_05280.
3. D-Glucose 1-phosphate => UDP-glucose. UTP + D-Glucose 1-phosphate <=> Diphosphate + UDP-glucose (R00289, EC 2.7.7.9). Catalysed by UTP--glucose-1-phosphate uridylyltransferase: galU (HT586_04510).

[UDP-Gal biosynthesis, Gal => UDP-Gal (module M00554, complete in this genome)]
1. alpha-D-Galactose => alpha-D-Galactose 1-phosphate. ATP + alpha-D-Galactose <=> ADP + alpha-D-Galactose 1-phosphate (R01092, EC 2.7.1.6). Catalysed by galactokinase: HT586_00715.
2. alpha-D-Galactose 1-phosphate => UDP-alpha-D-galactose. UDP-glucose + alpha-D-Galactose 1-phosphate <=> D-Glucose 1-phosphate + UDP-alpha-D-galactose (R00955, EC 2.7.7.12). Catalysed by UDPglucose--hexose-1-phosphate uridylyltransferase: HT586_00705.

[UDP-ManNAcA biosynthesis, UDP-GlcNAc => UDP-ManNAcA (module M01014, complete in this genome)]
1. UDP-N-acetyl-alpha-D-glucosamine <=> UDP-N-acetyl-D-mannosamine (R00420, EC 5.1.3.14). Catalysed by UDP-N-acetylglucosamine 2-epimerase (non-hydrolysing): wecB (HT586_10950).
2. UDP-N-acetyl-D-mannosamine => UDP-N-acetyl-D-mannosaminouronate. UDP-N-acetyl-D-mannosamine + 2 NAD+ + H2O <=> UDP-N-acetyl-D-mannosaminouronate + 2 NADH + 2 H+ (R03317, EC 1.1.1.336). Catalysed by UDP-N-acetyl-D-mannosaminuronic acid dehydrogenase: HT586_04675.

[Further reactions]
UDP-N-acetyl-alpha-D-glucosamine => UDP-2-acetamido-4-dehydro-2,6-dideoxyglucose. UDP-N-acetyl-alpha-D-glucosamine <=> UDP-2-acetamido-4-dehydro-2,6-dideoxyglucose + H2O (R10266, EC 4.2.1.135). Catalysed by UDP-N-acetylglucosamine 4,6-dehydratase: HT586_04720.
D-Fructose 6-phosphate <=> D-Mannose 6-phosphate. D-Mannose 6-phosphate <=> D-Fructose 6-phosphate (R00772, EC 5.3.1.8). Catalysed by mannose-6-phosphate isomerase: manA (HT586_02705).
UDP-glucose <=> UDP-alpha-D-galactose (R00291, EC 5.1.3.2). Catalysed by UDP-glucose 4-epimerase: galE (HT586_00710), galE (HT586_02490).
D-Glucose 1-phosphate => ADP-glucose. ATP + D-Glucose 1-phosphate <=> Diphosphate + ADP-glucose (R00948, EC 2.7.7.27). Catalysed by glucose-1-phosphate adenylyltransferase: HT586_05295, glgD (HT586_05300).
alpha-D-Glucose 6-phosphate <=> D-Fructose 6-phosphate (R13199, EC 5.3.1.9). Catalysed by glucose-6-phosphate isomerase: HT586_04230.
D-Fructose => D-Fructose 6-phosphate. ATP + D-Fructose <=> ADP + D-Fructose 6-phosphate (R00760, EC 2.7.1.4). Catalysed by fructokinase: HT586_10650.

[Modules complete in this genome]
UDP-Glc biosynthesis, Glc => UDP-Glc (M00549)
UDP-Gal biosynthesis, Gal => UDP-Gal (M00554)
UDP-GlcNAc biosynthesis, prokaryotes, Fru-6P => UDP-GlcNAc (M00909)
UDP-MurNAc biosynthesis, Fru-6P => UDP-MurNAc (M00995)
UDP-ManNAcA biosynthesis, UDP-GlcNAc => UDP-ManNAcA (M01014)
